Glycerophospholipid metabolism in Achromobacter xylosoxidans (part 1 of 2)
Subsystem of Achromobacter xylosoxidans GCA_001298895.1 (cristalzucsd/Achromobacter_xylosoxidans), a genome-scale metabolic model of Achromobacter xylosoxidans. It holds 159 reactions and 32 genes.
The model file names no subsystems; reactions are grouped by the subsystem or pathway that their identifiers have in BiGG, VMH, KEGG or MetaCyc, so a group may be only a fragment of its pathway.

1. Glycerophosphodiester phosphodiesterase (Glycerophosphocholine), EC 3.1.4.46, 3.1.4.2
   Sn-Glycero-3-phosphocholine + H2O → H+ + Glycerol 3-phosphate + Choline  (cytoplasm)
   Genes: G_CUI65803__46__1 [CUI65803.1]

2. Phosphatidylglycerol synthase (n-C18:0), EC 2.7.8.5
   Glycerol 3-phosphate + CDP-1,2-dioctadecanoylglycerol → H+ + CMP + Phosphatidylglycerophosphate (dioctadecanoyl, n-C18:0)  (cytoplasm)
   Genes: G_CUJ29603__46__1 [CUJ29603.1]

3. Phosphatidylglycerol phosphate phosphatase (n-C18:0), EC 3.1.3.27
   H2O + Phosphatidylglycerophosphate (dioctadecanoyl, n-C18:0) → Phosphate + Phosphatidylglycerol (dioctadecanoyl, n-C18:0)  (cytoplasm)
   Genes: G_CUJ07996__46__1 [CUJ07996.1]

4. Glycerol-3-phosphate acyltransferase (C14:1), EC 2.3.1.15
   Glycerol 3-phosphate + Cis-tetradec-7-enoyl-[acyl-carrier protein] (n-C14:1) → 1-tetradec-7-enoyl-sn-glycerol 3-phosphate + Acyl carrier protein  (cytoplasm)
   Genes: G_CUI49955__46__1 [CUI49955.1]

5. 1-tetradec-7-enoyl-sn-glycerol 3-phosphate O-acyltransferase (n-C14:1), EC 2.3.1.51
   Cis-tetradec-7-enoyl-[acyl-carrier protein] (n-C14:1) + 1-tetradec-7-enoyl-sn-glycerol 3-phosphate → 1,2-ditetradec-7-enoyl-sn-glycerol 3-phosphate + Acyl carrier protein  (cytoplasm)
   Genes: G_CUJ45740__46__1 [CUJ45740.1] or G_CUJ46068__46__1 [CUJ46068.1]

6. CDP-diacylglycerol synthetase (n-C14:1), EC 2.7.7.41
   H+ + 1,2-ditetradec-7-enoyl-sn-glycerol 3-phosphate + CTP → CDP-1,2-ditetradec-7-enoylglycerol + Diphosphate  (cytoplasm)
   Genes: G_CUI68662__46__1 [CUI68662.1]

7. Phosphatidylglycerol synthase (n-C14:1)
   Glycerol 3-phosphate + CDP-1,2-ditetradec-7-enoylglycerol → Phosphatidylglycerophosphate (ditetradec-7-enoyl, n-C14:1) + H+ + CMP  (cytoplasm)
   Genes: G_CUI93908__46__1 [CUI93908.1]

8. Phosphatidylglycerol phosphate phosphatase (n-C14:1)
   Phosphatidylglycerophosphate (ditetradec-7-enoyl, n-C14:1) + H2O → Phosphate + Phosphatidylglycerol (ditetradec-7-enoyl, n-C14:1)  (cytoplasm)
   Genes: G_CUJ07996__46__1 [CUJ07996.1]

9. Phosphatidylserine syntase (n-C14:1)
   L-Serine + CDP-1,2-ditetradec-7-enoylglycerol → H+ + CMP + Phosphatidylserine (ditetradec-7-enoyl, n-C14:1)  (cytoplasm)
   Genes: G_CUJ31751__46__1 [CUJ31751.1]

10. Phosphatidylserine decarboxylase (n-C14:1)
   H+ + Phosphatidylserine (ditetradec-7-enoyl, n-C14:1) → Phosphatidylethanolamine (ditetradec-7-enoyl, n-C14:1) + CO2  (cytoplasm)
   Genes: G_CUI62653__46__1 [CUI62653.1]

11. Glycerol-3-phosphate acyltransferase (C18:1), EC 2.3.1.15
   Glycerol 3-phosphate + Cis-octadec-11-enoyl-[acyl-carrier protein] (n-C18:1) → 1-octadec-11-enoyl-sn-glycerol 3-phosphate + Acyl carrier protein  (cytoplasm)
   Genes: G_CUI49955__46__1 [CUI49955.1]

12. 1-octadec-7-enoyl-sn-glycerol 3-phosphate O-acyltransferase (n-C18:1), EC 2.3.1.51
   1-octadec-11-enoyl-sn-glycerol 3-phosphate + Cis-octadec-11-enoyl-[acyl-carrier protein] (n-C18:1) → 1,2-dioctadec-11-enoyl-sn-glycerol 3-phosphate + Acyl carrier protein  (cytoplasm)
   Genes: G_CUJ45740__46__1 [CUJ45740.1] or G_CUJ46068__46__1 [CUJ46068.1]

13. CDP-diacylglycerol synthetase (n-C18:1), EC 2.7.7.41
   H+ + 1,2-dioctadec-11-enoyl-sn-glycerol 3-phosphate + CTP → Diphosphate + CDP-1,2-dioctadec-11-enoylglycerol  (cytoplasm)
   Genes: G_CUI68662__46__1 [CUI68662.1]

14. Phosphatidylglycerol synthase (n-C18:1), EC 2.7.8.5
   Glycerol 3-phosphate + CDP-1,2-dioctadec-11-enoylglycerol → H+ + CMP + Phosphatidylglycerophosphate (dioctadec-11-enoyl, n-C18:1)  (cytoplasm)
   Genes: G_CUJ29603__46__1 [CUJ29603.1]

15. Phosphatidylglycerol phosphate phosphatase (n-C18:1), EC 3.1.3.27
   H2O + Phosphatidylglycerophosphate (dioctadec-11-enoyl, n-C18:1) → Phosphate + Phosphatidylglycerol (dioctadec-11-enoyl, n-C18:1)  (cytoplasm)
   Genes: G_CUJ07996__46__1 [CUJ07996.1]

16. Cyclopropane fatty acid synthase (Phosphatidylglycerol, n-C18:0), EC 2.1.1.79
   2 S-Adenosyl-L-methionine + Phosphatidylglycerol (dioctadec-11-enoyl, n-C18:1) → 2 H+ + 2 S-Adenosyl-L-homocysteine + Cyclopropane phosphatidylglycerol (dioctadec-11,12-cyclo-anoyl, n-C18:0 cyclo)  (cytoplasm)
   Genes: G_CUI42226__46__1 [CUI42226.1] or G_CUJ30378__46__1 [CUJ30378.1] or G_CUJ08825__46__1 [CUJ08825.1]

17. Phosphatidylserine syntase (n-C18:1), EC 2.7.8.8
   L-Serine + CDP-1,2-dioctadec-11-enoylglycerol → H+ + Phosphatidylserine (dioctadec-11-enoyl, n-C18:1) + CMP  (cytoplasm)
   Genes: G_CUJ31751__46__1 [CUJ31751.1]

18. Phosphatidylserine decarboxylase (n-C18:1), EC 4.1.1.65
   H+ + Phosphatidylserine (dioctadec-11-enoyl, n-C18:1) → Phosphatidylethanolamine (dioctadec-11-enoyl, n-C18:1) + CO2  (cytoplasm)
   Genes: G_CUI62653__46__1 [CUI62653.1]

19. Cyclopropane fatty acid synthase (Phosphatidylethanolamine, n-C18:0), EC 2.1.1.79
   2 S-Adenosyl-L-methionine + Phosphatidylethanolamine (dioctadec-11-enoyl, n-C18:1) → 2 H+ + 2 S-Adenosyl-L-homocysteine + Cyclopropane phosphatidylethanolamine (dioctadec-11,12-cyclo-anoyl, n-C18:0 cyclo)  (cytoplasm)
   Genes: G_CUI42226__46__1 [CUI42226.1] or G_CUJ30378__46__1 [CUJ30378.1] or G_CUJ08825__46__1 [CUJ08825.1]

20. Glycerol-3-phosphate acyltransferase (C14:0), EC 2.3.1.15
   Glycerol 3-phosphate + Myristoyl-ACP (n-C14:0ACP) → 1-tetradecanoyl-sn-glycerol 3-phosphate + Acyl carrier protein  (cytoplasm)
   Genes: G_CUI49887__46__1 [CUI49887.1]

21. 1-tetradecanoyl-sn-glycerol 3-phosphate O-acyltransferase (n-C14:0), EC 2.3.1.51
   1-tetradecanoyl-sn-glycerol 3-phosphate + Myristoyl-ACP (n-C14:0ACP) → 1,2-ditetradecanoyl-sn-glycerol 3-phosphate + Acyl carrier protein  (cytoplasm)
   Genes: G_CUJ45740__46__1 [CUJ45740.1] or G_CUJ46068__46__1 [CUJ46068.1]

22. CDP-diacylglycerol synthetase (n-C14:0), EC 2.7.7.41
   H+ + CTP + 1,2-ditetradecanoyl-sn-glycerol 3-phosphate → CDP-1,2-ditetradecanoylglycerol + Diphosphate  (cytoplasm)
   Genes: G_CUI68662__46__1 [CUI68662.1]

23. Phosphatidylglycerol synthase (n-C14:0)
   Glycerol 3-phosphate + CDP-1,2-ditetradecanoylglycerol → H+ + Phosphatidylglycerophosphate (ditetradecanoyl, n-C14:0) + CMP  (cytoplasm)
   Genes: G_CUJ29603__46__1 [CUJ29603.1]

24. Phosphatidylglycerol phosphate phosphatase (n-C14:0)
   Phosphatidylglycerophosphate (ditetradecanoyl, n-C14:0) + H2O → Phosphate + Phosphatidylglycerol (ditetradecanoyl, n-C14:0)  (cytoplasm)
   Genes: G_CUJ07996__46__1 [CUJ07996.1]

25. Glycerol-3-phosphate acyltransferase (C16:0), EC 2.3.1.15
   Glycerol 3-phosphate + Palmitoyl-ACP (n-C16:0ACP) → 1-hexadecanoyl-sn-glycerol 3-phosphate + Acyl carrier protein  (cytoplasm)
   Genes: G_CUI49955__46__1 [CUI49955.1]

26. 1-hexadecanoyl-sn-glycerol 3-phosphate O-acyltransferase (n-C16:0), EC 2.3.1.51
   1-hexadecanoyl-sn-glycerol 3-phosphate + Palmitoyl-ACP (n-C16:0ACP) → 1,2-dihexadecanoyl-sn-glycerol 3-phosphate + Acyl carrier protein  (cytoplasm)
   Genes: G_CUJ45740__46__1 [CUJ45740.1] or G_CUJ46068__46__1 [CUJ46068.1]

27. CDP-diacylglycerol synthetase (n-C16:0), EC 2.7.7.41
   1,2-dihexadecanoyl-sn-glycerol 3-phosphate + H+ + CTP → Diphosphate + CDP-1,2-dihexadecanoylglycerol  (cytoplasm)
   Genes: G_CUI68662__46__1 [CUI68662.1]

28. Phosphatidylglycerol synthase (n-C16:0), EC 2.7.8.5
   Glycerol 3-phosphate + CDP-1,2-dihexadecanoylglycerol → H+ + Phosphatidylglycerophosphate (dihexadecanoyl, n-C16:0) + CMP  (cytoplasm)
   Genes: G_CUJ29603__46__1 [CUJ29603.1]

29. Phosphatidylglycerol phosphate phosphatase (n-C16:0), EC 3.1.3.27
   Phosphatidylglycerophosphate (dihexadecanoyl, n-C16:0) + H2O → Phosphate + Phosphatidylglycerol (dihexadecanoyl, n-C16:0)  (cytoplasm)
   Genes: G_CUJ07996__46__1 [CUJ07996.1]

30. Phosphatidylserine syntase (n-C16:0), EC 2.7.8.8
   L-Serine + CDP-1,2-dihexadecanoylglycerol → H+ + Phosphatidylserine (dihexadecanoyl, n-C16:0) + CMP  (cytoplasm)
   Genes: G_CUJ31751__46__1 [CUJ31751.1]

31. Phosphatidylserine decarboxylase (n-C16:0), EC 4.1.1.65
   H+ + Phosphatidylserine (dihexadecanoyl, n-C16:0) → Phosphatidylethanolamine (dihexadecanoyl, n-C16:0) + CO2  (cytoplasm)
   Genes: G_CUI62653__46__1 [CUI62653.1]

32. Glycerol-3-phosphate acyltransferase (C16:1), EC 2.3.1.15
   Glycerol 3-phosphate + Cis-hexadec-9-enoyl-[acyl-carrier protein] (n-C16:1) → 1-hexadec-9-enoyl-sn-glycerol 3-phosphate + Acyl carrier protein  (cytoplasm)
   Genes: G_CUI49955__46__1 [CUI49955.1]

33. 1-hexadec-7-enoyl-sn-glycerol 3-phosphate O-acyltransferase (n-C16:1), EC 2.3.1.51
   Cis-hexadec-9-enoyl-[acyl-carrier protein] (n-C16:1) + 1-hexadec-9-enoyl-sn-glycerol 3-phosphate → 1,2-dihexadec-9-enoyl-sn-glycerol 3-phosphate + Acyl carrier protein  (cytoplasm)
   Genes: G_CUJ45740__46__1 [CUJ45740.1] or G_CUJ46068__46__1 [CUJ46068.1]

34. CDP-diacylglycerol synthetase (n-C16:1), EC 2.7.7.41
   H+ + CTP + 1,2-dihexadec-9-enoyl-sn-glycerol 3-phosphate → CDP-1,2-dihexadec-9-enoylglycerol + Diphosphate  (cytoplasm)
   Genes: G_CUI68662__46__1 [CUI68662.1]

35. Phosphatidylserine syntase (n-C16:1), EC 2.7.8.8
   CDP-1,2-dihexadec-9-enoylglycerol + L-Serine → H+ + Phosphatidylserine (dihexadec-9-enoyl, n-C16:1) + CMP  (cytoplasm)
   Genes: G_CUJ31751__46__1 [CUJ31751.1]

36. Phosphatidylserine decarboxylase (n-C16:1), EC 4.1.1.65
   H+ + Phosphatidylserine (dihexadec-9-enoyl, n-C16:1) → Phosphatidylethanolamine (dihexadec-9enoyl, n-C16:1) + CO2  (cytoplasm)
   Genes: G_CUI62653__46__1 [CUI62653.1]

37. Cyclopropane fatty acid synthase (Phosphatidylethanolamine, n-C16:0), EC 2.1.1.79
   2 S-Adenosyl-L-methionine + Phosphatidylethanolamine (dihexadec-9enoyl, n-C16:1) → 2 H+ + Cyclopropane phosphatidylethanolamine (dihexadec-9,10-cyclo-anoyl, n-C16:0 cyclo) + 2 S-Adenosyl-L-homocysteine  (cytoplasm)
   Genes: G_CUI42226__46__1 [CUI42226.1] or G_CUJ30378__46__1 [CUJ30378.1] or G_CUJ08825__46__1 [CUJ08825.1]

38. Phosphatidylglycerol synthase (n-C16:1), EC 2.7.8.5
   CDP-1,2-dihexadec-9-enoylglycerol + Glycerol 3-phosphate → H+ + Phosphatidylglycerophosphate (dihexadec-9-enoyl, n-C16:1) + CMP  (cytoplasm)
   Genes: G_CUJ29603__46__1 [CUJ29603.1]

39. Phosphatidylglycerol phosphate phosphatase (n-C16:1), EC 3.1.3.27
   Phosphatidylglycerophosphate (dihexadec-9-enoyl, n-C16:1) + H2O → Phosphatidylglycerol (dihexadec-9-enoyl, n-C16:1) + Phosphate  (cytoplasm)
   Genes: G_CUJ07996__46__1 [CUJ07996.1]

40. Cyclopropane fatty acid synthase (Phosphatidylglycerol, n-C16:0), EC 2.1.1.79
   Phosphatidylglycerol (dihexadec-9-enoyl, n-C16:1) + 2 S-Adenosyl-L-methionine → 2 H+ + 2 S-Adenosyl-L-homocysteine + Cyclopropane phosphatidylglycerol (dihexadec-9,10-cyclo-anoyl, n-C16:0 cyclo)  (cytoplasm)
   Genes: G_CUI42226__46__1 [CUI42226.1] or G_CUJ30378__46__1 [CUJ30378.1] or G_CUJ08825__46__1 [CUJ08825.1]

41. Glycerol-3-phosphate acyltransferase (C12:0), EC 2.3.1.15
   Glycerol 3-phosphate + Dodecanoyl-ACP (n-C12:0ACP) → 1-dodecanoyl-sn-glycerol 3-phosphate + Acyl carrier protein  (cytoplasm)
   Genes: G_CUI49955__46__1 [CUI49955.1]

42. 1-tetradecanoyl-sn-glycerol 3-phosphate O-acyltransferase (n-C12:0), EC 2.3.1.51
   Dodecanoyl-ACP (n-C12:0ACP) + 1-dodecanoyl-sn-glycerol 3-phosphate → 1,2-didodecanoyl-sn-glycerol 3-phosphate + Acyl carrier protein  (cytoplasm)
   Genes: G_CUJ45740__46__1 [CUJ45740.1] or G_CUJ46068__46__1 [CUJ46068.1]

43. CDP-diacylglycerol synthetase (n-C12:0), EC 2.7.7.41
   H+ + CTP + 1,2-didodecanoyl-sn-glycerol 3-phosphate → CDP-1,2-didodecanoylglycerol + Diphosphate  (cytoplasm)
   Genes: G_CUI68662__46__1 [CUI68662.1]

44. Phosphatidylglycerol synthase (n-C12:0), EC 2.7.8.5
   CDP-1,2-didodecanoylglycerol + Glycerol 3-phosphate → H+ + CMP + Phosphatidylglycerophosphate (didodecanoyl, n-C12:0)  (cytoplasm)
   Genes: G_CUJ29603__46__1 [CUJ29603.1]

45. Phosphatidylglycerol phosphate phosphatase (n-C14:0), EC 3.1.3.27
   H2O + Phosphatidylglycerophosphate (didodecanoyl, n-C12:0) → Phosphate + Phosphatidylglycerol (didodecanoyl, n-C12:0)  (cytoplasm)
   Genes: G_CUJ07996__46__1 [CUJ07996.1]

46. Phosphatidylserine syntase (n-C12:0), EC 2.7.8.8
   CDP-1,2-didodecanoylglycerol + L-Serine → H+ + Phosphatidylserine (didodecanoyl, n-C12:0) + CMP  (cytoplasm)
   Genes: G_CUJ31751__46__1 [CUJ31751.1]

47. Phosphatidylserine decarboxylase (n-C12:0), EC 4.1.1.65
   H+ + Phosphatidylserine (didodecanoyl, n-C12:0) → Phosphatidylethanolamine (didodecanoyl, n-C12:0) + CO2  (cytoplasm)
   Genes: G_CUI62653__46__1 [CUI62653.1]

48. Acyl-phosphate:glycerol-3-phosphate acyltransferase (C12:0)
   Glycerol 3-phosphate + Dodecanoly-phosphate (n-C12:0) → H+ + Phosphate + 1-dodecanoyl-sn-glycerol 3-phosphate  (cytoplasm)
   Genes: G_CUI66107__46__1 [CUI66107.1]

49. Acyl-phosphate:glycerol-3-phosphate acyltransferase (C18:0)
   Glycerol 3-phosphate + Octadecanoyl-phosphate (n-C18:0) → H+ + Phosphate + 1-octadecanoyl-sn-glycerol 3-phosphate  (cytoplasm)
   Genes: G_CUI66107__46__1 [CUI66107.1]

50. 1-octadecanoyl-sn-glycerol 3-phosphate O-acyltransferase (n-C18:0), EC 2.3.1.51
   Octadecanoyl-ACP (n-C18:0ACP) + 1-octadecanoyl-sn-glycerol 3-phosphate → 1,2-dioctadecanoyl-sn-glycerol 3-phosphate + Acyl carrier protein  (cytoplasm)
   Genes: G_CUJ45740__46__1 [CUJ45740.1] or G_CUJ46068__46__1 [CUJ46068.1]

51. CDP-diacylglycerol synthetase (n-C18:0), EC 2.7.7.41
   H+ + CTP + 1,2-dioctadecanoyl-sn-glycerol 3-phosphate → CDP-1,2-dioctadecanoylglycerol + Diphosphate  (cytoplasm)
   Genes: G_CUI68662__46__1 [CUI68662.1]

52. Phosphatidylserine syntase (n-C18:0), EC 2.7.8.8
   L-Serine + CDP-1,2-dioctadecanoylglycerol → H+ + Phosphatidylserine (dioctadecanoyl, n-C18:0) + CMP  (cytoplasm)
   Genes: G_CUJ31751__46__1 [CUJ31751.1]

53. Phosphatidylserine decarboxylase (n-C18:0), EC 4.1.1.65
   H+ + Phosphatidylserine (dioctadecanoyl, n-C18:0) → Phosphatidylethanolamine (dioctadecanoyl, n-C18:0) + CO2  (cytoplasm)
   Genes: G_CUI62653__46__1 [CUI62653.1]

54. Acyl-phosphate:glycerol-3-phosphate acyltransferase (C16:1)
   Glycerol 3-phosphate + Hexadecanoyl-phosphate (n-C16:1) → H+ + Phosphate + 1-hexadec-9-enoyl-sn-glycerol 3-phosphate  (cytoplasm)
   Genes: G_CUI66107__46__1 [CUI66107.1]

55. Acyl-phosphate:glycerol-3-phosphate acyltransferase (C16:0)
   Glycerol 3-phosphate + Hexadecanoyl-phosphate (n-C16:0) → H+ + 1-hexadecanoyl-sn-glycerol 3-phosphate + Phosphate  (cytoplasm)
   Genes: G_CUI66107__46__1 [CUI66107.1]

56. Acyl-phosphate:glycerol-3-phosphate acyltransferase (C18:1)
   Glycerol 3-phosphate + Octadecanoyl-phosphate (n-C18:1) → 1-octadec-11-enoyl-sn-glycerol 3-phosphate + H+ + Phosphate  (cytoplasm)
   Genes: G_CUI66107__46__1 [CUI66107.1]

57. Acyl-phosphate:glycerol-3-phosphate acyltransferase (C14:1)
   Glycerol 3-phosphate + Tetradecanoyl-phosphate (n-C14:1) → H+ + Phosphate + 1-tetradec-7-enoyl-sn-glycerol 3-phosphate  (cytoplasm)
   Genes: G_CUI66107__46__1 [CUI66107.1]

58. Acyl-phosphate:glycerol-3-phosphate acyltransferase (C14:0)
   Glycerol 3-phosphate + Tetradecanoyl-phosphate (n-C14:0) → H+ + Phosphate + 1-tetradecanoyl-sn-glycerol 3-phosphate  (cytoplasm)
   Genes: G_CUI66107__46__1 [CUI66107.1]

59. Glycerol-3-phosphate acyltransferase (C18:0), EC 2.3.1.15
   Glycerol 3-phosphate + Octadecanoyl-ACP (n-C18:0ACP) → 1-octadecanoyl-sn-glycerol 3-phosphate + Acyl carrier protein  (cytoplasm)
   Genes: G_CUI66107__46__1 [CUI66107.1]

60. Glycerophosphodiester phosphodiesterase (Glycerophosphoinositol), EC 3.1.4.44
   H2O + Sn-Glycero-3-phospho-1-inositol → H+ + Glycerol 3-phosphate + Myo-Inositol  (cytoplasm)
   Genes: G_CUI65803__46__1 [CUI65803.1]

61. Glycerophosphodiester phosphodiesterase (Glycerophosphocholine), EC 3.1.4.46, 3.1.4.2
   H2O + Sn-Glycero-3-phosphocholine → H+ + Choline + Glycerol 3-phosphate  (periplasm)
   Genes: G_CUI65803__46__1 [CUI65803.1]

62. Glycerophosphodiester phosphodiesterase (Glycerophosphoserine), EC 3.1.4.46
   H2O + Glycerophosphoserine → H+ + L-Serine + Glycerol 3-phosphate  (periplasm)
   Genes: G_CUI65803__46__1 [CUI65803.1]

63. Glycerophosphodiester phosphodiesterase (Glycerophosphoglycerol), EC 3.1.4.46
   Glycerophosphoglycerol + H2O → H+ + Glycerol 3-phosphate + Glycerol  (cytoplasm)
   Genes: G_CUI65803__46__1 [CUI65803.1]

64. Lysophospholipase L2 (2-acylglycerophosphoethanolamine, n-C18:0), EC 3.1.1.5
   H2O + 2-Acyl-sn-glycero-3-phosphoethanolamine (n-C18:0) → H+ + Octadecanoate (n-C18:0) + Sn-Glycero-3-phosphoethanolamine  (cytoplasm)
   Genes: G_CUI96944__46__1 [CUI96944.1]

65. Glycerophosphodiester phosphodiesterase (Glycerophosphoethanolamine), EC 3.1.4.46, 3.1.4.2
   Sn-Glycero-3-phosphoethanolamine + H2O → H+ + Glycerol 3-phosphate + Ethanolamine  (cytoplasm)
   Genes: G_CUI65803__46__1 [CUI65803.1]

66. 2-acyl-glycerophospho-glycerol acyltransferase (n-C18:0)
   Octadecanoate (n-C18:0) + 2-Acyl-sn-glycero-3-phosphoglycerol (n-C18:0) + ATP → Diphosphate + Phosphatidylglycerol (dioctadecanoyl, n-C18:0) + AMP  (cytoplasm)
   Genes: G_CUJ46968__46__1 [CUJ46968.1]

67. 2-acyl-glycerophospho-ethanolamine acyltransferase (n-C18:0), EC 2.3.1.40
   Octadecanoate (n-C18:0) + ATP + 2-Acyl-sn-glycero-3-phosphoethanolamine (n-C18:0) → Diphosphate + Phosphatidylethanolamine (dioctadecanoyl, n-C18:0) + AMP  (cytoplasm)
   Genes: G_CUJ20694__46__1 [CUJ20694.1] or G_CUJ02367__46__1 [CUJ02367.1] or G_CUJ30029__46__1 [CUJ30029.1] or G_CUJ36413__46__1 [CUJ36413.1] or G_CUJ26304__46__1 [CUJ26304.1] or G_CUJ46968__46__1 [CUJ46968.1]

68. Apolipoprotein N-acyltransferase (phosphatidylethanolamine, periplasm)
   Applipoprotein + Phosphatidylethanolamine (dihexadecanoyl, n-C16:0) → Lipoprotein + 2-Acyl-sn-glycero-3-phosphoethanolamine (n-C16:0)  (periplasm)
   Genes: G_CUJ41425__46__1 [CUJ41425.1]

69. Phosphatidylglycerol phosphate phosphatase (periplasm, n-C14:0)
   H2O + Phosphatidylglycerophosphate (ditetradecanoyl, n-C14:0) → Phosphatidylglycerol (ditetradecanoyl, n-C14:0) + Phosphate  (periplasm)
   Genes: G_CUJ07996__46__1 [CUJ07996.1]

70. Cardiolipin synthase (periplasmic, n-C14:0)
   2 Phosphatidylglycerol (ditetradecanoyl, n-C14:0) ⇌ Cardiolipin (tetratetradecanoyl, n-C14:0) + Glycerol  (periplasm)
   Genes: G_CUI31638__46__1 [CUI31638.1] or G_CUI93838__46__1 [CUI93838.1] or G_CUJ18469__46__1 [CUJ18469.1]

71. Cardiolipin synthase (periplasmic, n-C18:1)
   2 Phosphatidylglycerol (dioctadec-11-enoyl, n-C18:1) ⇌ Glycerol + Cardiolipin (tetraoctadec-11-enoyl, n-C18:1)  (periplasm)
   Genes: G_CUI31638__46__1 [CUI31638.1] or G_CUJ18469__46__1 [CUJ18469.1]

72. Cardiolipin synthase (periplasmic, n-C14:1)
   2 Phosphatidylglycerol (ditetradec-7-enoyl, n-C14:1) ⇌ Cardiolipin (tetratetradec-7-enoyl, n-C14:1) + Glycerol  (periplasm)
   Genes: G_CUI31638__46__1 [CUI31638.1] or G_CUI93838__46__1 [CUI93838.1] or G_CUJ18469__46__1 [CUJ18469.1]

73. Cardiolipin synthase (periplasmic, n-C16:1)
   2 Phosphatidylglycerol (dihexadec-9-enoyl, n-C16:1) ⇌ Glycerol + Cardiolipin (tetrahexadec-9-enoyl, n-C16:1)  (periplasm)

74. Cardiolipin hydrolase (periplasm, n-C16:1)
   H2O + Cardiolipin (tetrahexadec-9-enoyl, n-C16:1) → H+ + 1,2-dihexadec-9-enoyl-sn-glycerol 3-phosphate + Phosphatidylglycerol (dihexadec-9-enoyl, n-C16:1)  (periplasm)

75. Cardiolipin synthase (periplasmic, n-C18:0)
   2 Phosphatidylglycerol (dioctadecanoyl, n-C18:0) ⇌ Glycerol + Cardiolipin (tetraoctadecanoyl, n-C18:0)  (periplasm)
   Genes: G_CUI31638__46__1 [CUI31638.1]

76. Cardiolipin synthase (periplasmic, n-C12:0)
   2 Phosphatidylglycerol (didodecanoyl, n-C12:0) ⇌ Cardiolipin (tetradodecanoyl, n-C12:0) + Glycerol  (periplasm)
   Genes: G_CUI31638__46__1 [CUI31638.1]

77. Cardiolipin synthase (periplasmic, n-C16:0)
   2 Phosphatidylglycerol (dihexadecanoyl, n-C16:0) ⇌ Glycerol + Cardiolipin (tetrahexadecanoyl, n-C16:0)  (periplasm)
   Genes: G_CUI31638__46__1 [CUI31638.1]

78. Phosphatidylglycerol phosphate phosphatase (periplasm, n-C14:1)
   H2O + Phosphatidylglycerophosphate (ditetradec-7-enoyl, n-C14:1) → Phosphatidylglycerol (ditetradec-7-enoyl, n-C14:1) + Phosphate  (periplasm)
   Genes: G_CUJ07996__46__1 [CUJ07996.1]

79. Phospholipase A2 (phosphatidylglycerol, n-C14:1) (periplasm)
   H2O + Phosphatidylglycerol (ditetradec-7-enoyl, n-C14:1) → H+ + Tetradecenoate (n-C14:1) + 1-Acyl-sn-glycero-3-phosphoglycerol (n-C14:1)  (periplasm)
   Genes: G_CUJ17653__46__1 [CUJ17653.1]

80. Lysophospholipase L1 (2-acylglycerophosphoglycerol, n-C14:1) (periplasm)
   H2O + 1-Acyl-sn-glycero-3-phosphoglycerol (n-C14:1) → H+ + Tetradecenoate (n-C14:1) + Glycerophosphoglycerol  (periplasm)
   Genes: G_CUI65737__46__1 [CUI65737.1]

81. Glycerophosphodiester phosphodiesterase (Glycerophosphoglycerol), EC 3.1.4.46
   H2O + Glycerophosphoglycerol → H+ + Glycerol + Glycerol 3-phosphate  (periplasm)
   Genes: G_CUI65803__46__1 [CUI65803.1]